One subsystem of Lactobacillus saerimneri 30a (Tjmoutinho/Lactobacillus), a genome-scale metabolic model of Ligilactobacillus saerimneri 30a: 3 reactions and 1 gene.
The model file names no subsystems; reactions are grouped by the subsystem or pathway that their identifiers have in BiGG, VMH, KEGG or MetaCyc, so a group may be only a fragment of its pathway.

1. rxn07312, EC 2.1.1.41
   S-Adenosyl-L-methionine + Cycloartenol ⇌ S-Adenosyl-homocysteine + H+ + 24-Methylenecycloartanol  (cytosol)
   Genes: 1227363_._6_._peg_._1201

2. S-Adenosyl-L-methionine:zymosterol C-methyltransferase, EC 2.1.1.41
   S-Adenosyl-L-methionine + Zymosterol ⇌ S-Adenosyl-homocysteine + H+ + Fecosterol  (cytosol)
   Genes: 1227363_._6_._peg_._1201

3. (S)-2,3-Epoxysqualene mutase (cyclizing, lanosterol-forming), EC 5.4.99.7
   Lanosterol → Squalene 2,3-oxide  (cytosol)

Subsystem: Steroid biosynthesis